staphyloferrin A biosynthesis in an organism or community that the file does not name
Subsystem of 2775506928_genes (wtscott31/megasphaera-mjr8396c-gem), a genome-scale metabolic model of an organism or community that the file does not name. It holds 5 reactions and 3 genes.

1. glutamine racemase, EC 5.1.1.10, 5.1.1.1
   L-Glutamine ⇌ D-Glutamine  (cytosol)
   Genes: 2776383064 or 2776383345 or 2776383406

2. serine racemase, EC 5.1.1.10, 5.1.1.1
   L-Serine ⇌ D-Serine  (cytosol)
   Genes: 2776383064 or 2776383345 or 2776383406

3. ornithine racemase, EC 5.1.1.10, 5.1.1.1
   Ornithine ⇌ D-Ornithine  (cytosol)
   Genes: 2776383064 or 2776383345 or 2776383406

4. 2-Amino-3-mercaptopropionic acid racemase, EC 5.1.1.10, 5.1.1.1
   L-Cysteine ⇌ D-Cysteine  (cytosol)
   Genes: 2776383064 or 2776383345 or 2776383406

5. amino-acid racemase, EC 5.1.1.10, 5.1.1.1
   L-Amino acid ⇌ D-Amino acid  (cytosol)
   Genes: 2776383064 or 2776383345 or 2776383406